Pentose and glucuronate interconversions in Streptococcus suis SC84
Subsystem of 568813.3 (emmamglass/Bacterial_Pathogens_GENRE_Database), a genome-scale metabolic model of Streptococcus suis SC84. It holds 11 reactions and 11 genes.
The model file names no subsystems; reactions are grouped by the subsystem or pathway that their identifiers have in BiGG, VMH, KEGG or MetaCyc, so a group may be only a fragment of its pathway.
Identifiers like ssb:SSUBM407_1914 are KEGG genes, often of other species, which seem to stand in for this genome's matching genes.

- L-ribulose-5-phosphate <=> L-Xylulose 5-phosphate in the cytosol. Ribulose Phosphate 3 Epimerase (EC 5.-.-.-, 5.1.3.1, 5.1.3.22), encoded by ssb:SSUBM407_1914.
- D-Mannonate => 2-keto-3-deoxygluconate + H2O in the cytosol. D-mannonate hydro-lyase (EC 4.2.1.8), encoded by ssb:SSUBM407_0784.
- NAD + 2-keto-3-deoxygluconate <=> 2,5-Diketo-3-deoxy-D-gluconate + NADH + H+ in the cytosol. 2-Dehydro-3-deoxy-D-gluconate:NAD+ 5-oxidoreductase (EC 1.1.1.125, 1.1.1.127), encoded by swa:A284_11480 or cate:C2869_03890.
- L-ribulose-5-phosphate <=> D-Xylulose5-phosphate in the cytosol. L-ribulose-5-phosphate 4-epimerase (EC 5.1.3.4), encoded by ssb:SSUBM407_1913.
- UTP + Glucose-1-phosphate <=> PPi + UDP-glucose in the cytosol. GALU (EC 2.7.7.9), encoded by ssb:SSUBM407_1898.
- Glucuronide + H2O <=> Alcohol + beta-D-Glucuronic acid in the cytosol. beta-D-glucuronoside glucuronosohydrolase (EC 3.2.1.31), encoded by ssb:SSUBM407_0780.
- beta-D-Glucuronic acid <=> D-Fructuronate in the cytosol. D-glucuronate aldose-ketose-isomerase (EC 5.3.1.12), encoded by ssb:SSUBM407_0783.
- 3-keto-L-gulonate-6-phosphate + H+ => CO2 + L-Xylulose 5-phosphate in the cytosol. 3-dehydro-L-gulonate-6-phosphate carboxy-lyase (EC 4.1.1.85), encoded by ssb:SSUBM407_1915.
- NADP + beta-D-Xylose <=> D-Xylonolactone + NADPH + H+ in the cytosol. D-xylose:NADP+ 1-oxidoreductase (EC 1.1.1.179), encoded by pkb:B4V02_20495.
- Pectin + H2O <=> Pectate + Methanol in the cytosol. Pectin pectylhydrolase (EC 3.1.1.11), encoded by est:DN752_22255.
- galacturonate <=> D-Tagaturonate in the cytosol. D-Galacturonate aldose-ketose-isomerase (EC 5.3.1.12), encoded by ssb:SSUBM407_0783.